SRR9274575.asm1 (Gibbons-Lab/2021_microbiome_course_data): Folate Metabolism
Organism: an organism or community that the file does not name
13 reactions and 13 genes.
The model file names no subsystems; reactions are grouped by the subsystem or pathway that their identifiers have in BiGG, VMH, KEGG or MetaCyc, so a group may be only a fragment of its pathway.

reaction | equation | compartment | EC | gene rule | PMID
FOLR2: Folate reductase | Folate + NADPH + H+ → 7,8-Dihydrofolate + NADP+ | cytosol | 1.5.1.3 | k141_19_104 | -
FTHFLi: Formate-tetrahydrofolate ligase | ATP + Formate + 5,6,7,8-Tetrahydrofolate → 10-Formyltetrahydrofolate + ADP + Phosphate | cytosol | 6.3.4.3 | k141_26_17 or k141_52_11 | -
MTHFC: Methenyltetrahydrofolate cyclohydrolase | H2O + 5,10-Methenyltetrahydrofolate ⇌ 10-Formyltetrahydrofolate + H+ | cytosol | 1.5.1.15, 3.5.4.9 | k141_26_17 or k141_52_11 | -
GCALDD: Glycolaldehyde dehydrogenase | Glycolaldehyde + H2O + NAD+ → Glycolate + 2 H+ + NADH | cytosol | 1.2.1.21 | k141_26_145 | -
GLYCL: Glycine Cleavage System | Glycine + NAD+ + 5,6,7,8-Tetrahydrofolate → CO2 + 5,10-Methylenetetrahydrofolate + NADH + Ammonium | cytosol | 1.4.4.2, 1.8.1.4, 2.1.2.10 | k141_26_99 or (k141_26_99 and k141_29_8) or (k141_29_8 and k141_6_25) | -
MTHFD: Methylenetetrahydrofolate dehydrogenase (NADP) | 5,10-Methylenetetrahydrofolate + NADP+ ⇌ 5,10-Methenyltetrahydrofolate + NADPH | cytosol | 1.5.1.5 | k141_26_17 or k141_52_11 | -
MTHFC_1: Methenyltetrahydrofolate cyclohydrolase | H2O + 5,10-Methenyltetrahydrofolate → 10-Formyltetrahydrofolate + H+ | cytosol | 1.5.1.15, 3.5.4.9 | k141_26_17 | -
THFAT: Tetrahydrofolate aminomethyltransferase | H2O + 5,10-Methenyltetrahydrofolate → 5-Formyltetrahydrofolate + H+ | cytosol | 2.1.2.10 | k141_26_58 | -
FTHFCL: 5 formethyltetrahydrofolate cyclo ligase | 5-Formyltetrahydrofolate + ATP → ADP + 5,10-Methenyltetrahydrofolate + Phosphate | cytosol | 6.3.3.2 | k141_33_3 | -
MTHFD2i: Methylenetetrahydrofolate dehydrogenase  NAD | 5,10-Methylenetetrahydrofolate + NAD+ → 5,10-Methenyltetrahydrofolate + NADH | cytosol | 1.5.1.15 | k141_26_17 | -
MTHFR3: 5 10 methylenetetrahydrofolatereductase  NADPH | 2 H+ + 5,10-Methylenetetrahydrofolate + NADPH → 5-Methyltetrahydrofolate + NADP+ | cytosol | 1.5.1.20 | k141_63_19 | -
HPPK: 2-amino-4-hydroxy-6-hydroxymethyldihydropteridine diphosphokinase | 2 Amino 4 hydroxy 6 hydroxymethyl 7 8 dihydropteridine + ATP → 2 Amino 4 hydroxy 6 hydroxymethyl 7 8 dihydropteridine diphosphate + AMP + H+ | cytosol | - | k141_19_84 or k141_19_85 or k141_19_86 | -
FOLD3: Dihydropteroate synthase | 2 Amino 4 hydroxy 6 hydroxymethyl 7 8 dihydropteridine diphosphate + 4-Aminobenzoate → Dihydropteroate + Diphosphate | cytosol | 2.5.1.15 | k141_19_85 | -

Genes: k141_19_85, k141_19_104, k141_33_3, k141_26_17, k141_52_11, k141_26_145, k141_26_99, k141_29_8, k141_6_25, k141_19_84, k141_19_86, k141_63_19, k141_26_58